One subsystem of AGORA2 Acinetobacter baumannii NIPH 615, a genome-scale metabolic model of Acinetobacter baumannii NIPH 615, version 2.01: 11 reactions and 21 genes.

1. Acetyl Coenzyme A C-Acetyltransferase, EC 2.3.1.9
   2 Acetyl-CoA <=> Acetoacetyl-CoA + CoA  (cytosol)
   Genes: (F978_RS05240 or F978_RS18085 or F978_RS18130 or F978_RS12560 or F978_RS14010) or (F978_RS18130 or F978_RS13015 or F978_RS14010 or F978_RS12560 or F978_RS13205 or F978_RS18085 or F978_RS05240 or F978_RS10740)

2. anthranilate synthase, EC 4.1.3.27
   chorismate + L-glutamine => anthranilate + L-glutamate + H+ + Pyruvate  (cytosol)
   Genes: 1217641.3.3008_2.peg or 1217641.3.815_1.peg

3. anthranilate phosphoribosyltransferase, EC 2.4.2.18
   anthranilate + 5-Phospho-alpha-D-ribose 1-diphosphate => Diphosphate + N-(5-Phospho-D-ribosyl)anthranilate  (cytosol)
   Genes: 1217641.3.3011_5.peg

4. phosphoribosylanthranilate isomerase, EC 5.3.1.24
   N-(5-Phospho-D-ribosyl)anthranilate <=> 1-(2-Carboxyphenylamino)-1-deoxy-D-ribulose 5-phosphate  (cytosol)
   Genes: 1217641.3.3543_6.peg

5. indole-3-glycerol-phosphate synthase, EC 4.1.1.48
   1-(2-Carboxyphenylamino)-1-deoxy-D-ribulose 5-phosphate + H+ => C-(3-Indolyl)-glycerol 3-phosphate + CO2 + H2O  (cytosol)
   Genes: 1217641.3.3012_9.peg

6. tryptophan synthase (indoleglycerol phosphate), EC 4.2.1.20
   C-(3-Indolyl)-glycerol 3-phosphate + L-serine => Glyceraldehyde 3-phosphate + H2O + L-tryptophan  (cytosol)
   Genes: 1217641.3.3536_10.peg or 1217641.3.3542_11.peg

7. (1S,2R)-1-C-(indol-3-yl)glycerol 3-phosphate, EC 4.2.1.20
   C-(3-Indolyl)-glycerol 3-phosphate <=> Glyceraldehyde 3-phosphate + Indole  (cytosol)
   Genes: F978_RS18235 and F978_RS18210

8. tryptophan synthase (indole), EC 4.2.1.122, 4.2.1.20
   Indole + L-serine => H2O + L-tryptophan  (cytosol)
   Genes: F978_RS18210 and F978_RS18235

9. anthranilate synthase 2, EC 4.1.3.27
   chorismate + Ammonium => anthranilate + H2O + H+ + Pyruvate  (cytosol)
   Genes: F978_RS05085 and F978_RS15740

10. N-Formyl-L-Kynurenine Amidohydrolase, EC 3.5.1.9
   N-formyl-L-kynurenine + H2O => L-kynurenine + Formate + H+  (cytosol)
   Genes: F978_RS13550

11. 3-Hydroxy-L-Kynurenine Hydrolase, EC 3.7.1.3
   H2O + 3-hydroxy-L-kynurenine => 3-hydroxyanthranilate + L-alanine  (cytosol)
   Genes: F978_RS13570

Genes: F978_RS05240, F978_RS18085, F978_RS18130, F978_RS12560, F978_RS14010, F978_RS13015, F978_RS13205, F978_RS10740, 1217641.3.3011_5.peg, 1217641.3.3008_2.peg, 1217641.3.815_1.peg, F978_RS05085, F978_RS15740, F978_RS13550, F978_RS13570, 1217641.3.3012_9.peg, 1217641.3.3543_6.peg, 1217641.3.3536_10.peg, 1217641.3.3542_11.peg, F978_RS18210, F978_RS18235

Subsystem: Tryptophan metabolism